Vitamin A metabolism in Homo sapiens
Subsystem of blankName (saracardoso/Metabolic_Models), a genome-scale metabolic model of Homo sapiens. It holds 6 reactions and 7 genes.

reaction | equation | compartment | EC | gene rule | PMID
Lecithin Retinol Acyltransferase | PC-LD pool + retinol -> 2-lysolecithin pool + retinyl-ester | cytosol | - | LRAT | 14596594, 1503811, 15474300
Lecithin Retinol Acyltransferase (11-Cis) | 11-cis-retinol + PC-LD pool -> 2-lysolecithin pool + retinyl-ester | cytosol | 1.14.14.1 | - | 1503811 Closed in the default model.
Lecithin Retinol Acyltransferase (9-Cis) | 9-cis-retinol + PC-LD pool -> 2-lysolecithin pool + Fatty Acid 9-Cis-Retinol | cytosol | 5.4.99.7 | - | 1503811 Closed in the default model.
Retinol Dehydrogenase (9-Cis, NADPH) | 9-cis-retinol + NADP+ -> 9-cis-retinal + H+ + NADPH | cytosol | 1.1.1.105 | RDH11 or RDH8 or RDH12 or RDH13 or SDR16C5 or RDH14 | 12226107, 12372410, 12435598, 1503811, 15258582, 15322982 Closed in the default model.
RE1906C | 9-cis-retinal + H+ + NADPH + O2 -> 4-OH-retinal + H2O + NADP+ | cytosol | 2.5.1.18 | - | 9647871 Closed in the default model.
RE1905C | 11-cis-retinal + H+ + NADPH + O2 -> 4-OH-9-cis-retinal + H2O + NADP+ | cytosol | 2.5.1.18 | - | 9647871

Genes: LRAT, RDH11, RDH8, RDH12, RDH13, SDR16C5, RDH14